filtered-Reactions.tbl (DriesClose/Validation-PaRMMoSaHN): dTMP de novo biosynthesis (mitochondrial)
Organism: an organism or community that the file does not name
10 reactions and 3 genes.

reaction | equation | compartment | EC | gene rule | PMID
5,10-Methylenetetrahydrofolate:dUMP C-methyltransferase | 5-10-Methylenetetrahydrofolate + dUMP -> Dihydrofolate + dTMP | cytosol | 2.1.1.45 | MAHDIM_08370 | -
TMDSf | 5-10-Methylenetetrahydrofolate + dUMP + FMNH2 <-> H+ + FMN + Tetrahydrofolate + dTMP | cytosol | 2.1.1.45 | MAHDIM_08370 | -
5,6,7,8-Tetrahydrofolate:NAD+ oxidoreductase | NAD + Tetrahydrofolate <-> H+ + NADH + Dihydrofolate | cytosol | 1.5.1.3, 1.5.1.4 | MAHDIM_06550 | -
5,6,7,8-Tetrahydrofolate:NADP+ oxidoreductase | NADP + Tetrahydrofolate <-> H+ + NADPH + Dihydrofolate | cytosol | 1.5.1.3, 1.5.1.4 | MAHDIM_06550 | -
Dihydrofolate:NAD+ oxidoreductase | NAD + Dihydrofolate <-> H+ + NADH + Folate | cytosol | 1.5.1.3, 1.5.1.4 | MAHDIM_06550 | -
Dihydrofolate:NADP+ oxidoreductase | H+ + NADPH + Folate -> NADP + Dihydrofolate | cytosol | 1.5.1.3, 1.5.1.4 | MAHDIM_06550 | -
5,6,7,8-tetrahydrofolate:NADP+ oxidoreductase | 2 H+ + 2 NADPH + Folate -> 2 NADP + Tetrahydrofolate | cytosol | 1.5.1.3, 1.5.1.4 | MAHDIM_06550 | -
5,10-Methylenetetrahydrofolate:glycine hydroxymethyltransferase | H2O + Glycine + 5-10-Methylenetetrahydrofolate <-> L-Serine + Tetrahydrofolate | cytosol | 2.1.2.1 | MAHDIM_03505 | -
5,10-methylenetetrahydromethanopterin:glycine hydroxymethyltransferase | L-Serine + H4MPT -> H2O + Glycine + 5,10-Methylenetetrahydromethanopterin | cytosol | 2.1.2.1 | MAHDIM_03505 | - Closed in the default model.
5,6,7,8-Tetrahydrofolate:NAD+ oxidoreductase | 2 H+ + 2 NADH + Folate -> 2 NAD + Tetrahydrofolate | cytosol | 1.5.1.3, 1.5.1.4 | MAHDIM_06550 | -